One subsystem of SRR9206247.asm1 (Gibbons-Lab/2021_microbiome_course_data), a genome-scale metabolic model of an organism or community that the file does not name: 83 reactions and 5 genes.
The model file names no subsystems; reactions are grouped by the subsystem or pathway that their identifiers have in BiGG, VMH, KEGG or MetaCyc, so a group may be only a fragment of its pathway.

1. 3AMP transport via diffusion (extracellular to periplasm)
   3 AMP [extracellular space] <-> 3 AMP [periplasm]

2. 3CMP transport via diffusion (extracellular to periplasm)
   3 CMP [extracellular space] <-> 3 CMP [periplasm]

3. 3GMP transport via diffusion (extracellular to periplasm)
   Guanosine 3 phosphate [extracellular space] <-> Guanosine 3 phosphate [periplasm]

4. LalaDgluMdap (tripeptide) transport via diffusion (extracellular to periplasm)
   L-alanine-D-glutamate-meso-2,6-diaminoheptanedioate [extracellular space] <-> L-alanine-D-glutamate-meso-2,6-diaminoheptanedioate [periplasm]

5. 3UMP transport via diffusion (extracellular to periplasm)
   3 UMP [extracellular space] <-> 3 UMP [periplasm]

6. N-Acetyl-D-glucosamine transport via diffusion (extracellular to periplasm)
   N-Acetyl-D-glucosamine [extracellular space] <-> N-Acetyl-D-glucosamine [periplasm]

7. Adenine transport via diffusion (extracellular to periplasm)
   Adenine [extracellular space] <-> Adenine [periplasm]

8. AEP transport via diffusion extracellular to periplasm
   2-Aminoethylphosphonate [extracellular space] <-> 2-Aminoethylphosphonate [periplasm]

9. D-alanyl-D-alanine (DalaDala) transport via diffusion (extracellular to periplasm)
   D-Alanyl-D-alanine [extracellular space] <-> D-Alanyl-D-alanine [periplasm]

10. L-alanine transport via diffusion (extracellular to periplasm)
   L-Alanine [extracellular space] <-> L-Alanine [periplasm]

11. L-arginine transport via diffusion (extracellular to periplasm)
   L-Arginine [extracellular space] <-> L-Arginine [periplasm]

12. L-asparagine transport via diffusion (extracellular to periplasm)
   L-Asparagine [extracellular space] <-> L-Asparagine [periplasm]

13. Butyrate transport via diffusion (extracellular to periplasm)
   Butyrate (n-C4:0) [extracellular space] <-> Butyrate (n-C4:0) [periplasm]

14. Cadmium (Cd+2) transport via diffusion (extracellular to periplasm)
   Cadmium [extracellular space] <-> Cadmium [periplasm]

15. Choline transport via diffusion (extracellular to periplasm)
   Choline [extracellular space] <-> Choline [periplasm]

16. Cellobiose transport transport via diffusion extracellular to periplasm
   Cellobiose [extracellular space] <-> Cellobiose [periplasm]

17. Chloramphenicol transport via diffusion (extracellular to periplasm)
   Chloramphenicol [extracellular space] <-> Chloramphenicol [periplasm]

18. CO2 transport via diffusion (extracellular to periplasm)
   CO2 [extracellular space] <-> CO2 [periplasm]
   Genes: none (spontaneous)

19. L-carnitine transport via diffusion (extracellular to periplasm)
   L-Carnitine [extracellular space] <-> L-Carnitine [periplasm]

20. Cyanide transport via diffusion (extracellular to periplasm)
   Hydrogen cyanide [extracellular space] <-> Hydrogen cyanide [periplasm]

21. DAMP transport via diffusion (extracellular to periplasm)
   DAMP [extracellular space] <-> DAMP [periplasm]

22. Decanoate transport via diffusion (extracellular to periplasm)
   Decanoate (n-C10:0) [extracellular space] <-> Decanoate (n-C10:0) [periplasm]

23. DCMP transport via diffusion (extracellular to periplasm)
   DCMP [extracellular space] <-> DCMP [periplasm]

24. DGMP transport via diffusion (extracellular to periplasm)
   DGMP [extracellular space] <-> DGMP [periplasm]

25. DIMP transport via diffusion (extracellular to periplasm)
   DIMP C10H12N4O7P [extracellular space] <-> DIMP C10H12N4O7P [periplasm]

26. Doxorubicin transport via diffusion (extracellular to periplasm)
   Doxorubicin [extracellular space] <-> Doxorubicin [periplasm]

27. Deoxyribose transport via diffusion extracellular to periplasm
   Deoxyribose [extracellular space] <-> Deoxyribose [periplasm]

28. DTMP transport via diffusion (extracellular to periplasm)
   DTMP [extracellular space] <-> DTMP [periplasm]

29. DUMP transport via diffusion (extracellular to periplasm)
   DUMP [extracellular space] <-> DUMP [periplasm]

30. D-lactate transport via diffusion (extracellular to periplasm)
   D-Lactate [extracellular space] <-> D-Lactate [periplasm]

31. Iron (II) transport via diffusion (extracellular to periplasm)
   Fe2+ [extracellular space] <-> Fe2+ [periplasm]
   Genes: k141_111_226

32. D-fructose transport via diffusion (extracellular to periplasm)
   D-Fructose [extracellular space] <-> D-Fructose [periplasm]

33. L-fucose transport via diffusion (extracellular to periplasm)
   L-Fucose [extracellular space] <-> L-Fucose [periplasm]

34. Fusidic acid transport via diffusion (extracellular to periplasm)
   Fusidic acid [extracellular space] <-> Fusidic acid [periplasm]

35. Beta D-galactose transport via diffusion (extracellular to periplasm)
   Beta D-Galactose [extracellular space] <-> Beta D-Galactose [periplasm]

36. D-galactarte transport via diffusion (extracellular to periplasm)
   D-Galactarate [extracellular space] <-> D-Galactarate [periplasm]

37. D-glucuronat transport via diffusion (extracellular to periplasm)
   D-Glucuronate [extracellular space] <-> D-Glucuronate [periplasm]

38. L-glutamine transport via diffusion (extracellular to periplasm)
   L-Glutamine [extracellular space] <-> L-Glutamine [periplasm]

39. L-glutamate transport via diffusion (extracellular to periplasm)
   L-Glutamate [extracellular space] <-> L-Glutamate [periplasm]

40. Glycerol-2-phosphate transport via diffusion (extracellular to periplasm)
   Glycerol 2-phosphate [extracellular space] <-> Glycerol 2-phosphate [periplasm]

41. Glycolate transport via diffusion (extracellular to periplasm)
   Glycolate [extracellular space] <-> Glycolate [periplasm]

42. Hydrogen peroxide transport via diffusion (external)
   Hydrogen peroxide [extracellular space] <-> Hydrogen peroxide [periplasm]
   Genes: none (spontaneous)

43. H2O transport via diffusion (extracellular to periplasm)
   H2O [extracellular space] <-> H2O [periplasm]
   Genes: none (spontaneous)

44. H2s transport via diffusion (extracellular to periplasm)
   Hydrogen sulfide [extracellular space] <-> Hydrogen sulfide [periplasm]

45. Hydrogen transport via diffusion (extracellular to periplasm)
   Hydrogen [extracellular space] <-> Hydrogen [periplasm]
   Genes: k141_181_1 and k141_181_3

46. L-histidine transport via diffusion (extracellular to periplasm)
   L-Histidine [extracellular space] <-> L-Histidine [periplasm]

47. Hexanoate transport via diffusion (extracellular to periplasm)
   Hexanoate (n-C6:0) [extracellular space] <-> Hexanoate (n-C6:0) [periplasm]

48. L-isoleucine transport via diffusion (extracellular to periplasm)
   L-Isoleucine [extracellular space] <-> L-Isoleucine [periplasm]

49. Indole transport via diffusion (extracellular to periplasm)
   Indole [extracellular space] <-> Indole [periplasm]

50. L-alanyl-D-glutamate transport via diffusion (extracellular to periplasm)
   L-alanine-D-glutamate [extracellular space] <-> L-alanine-D-glutamate [periplasm]

51. L-alanyl-L-glutamate transport via diffusion (extracellular to periplasm)
   L-alanine-L-glutamate [extracellular space] <-> L-alanine-L-glutamate [periplasm]

52. L-Lyxose transport via diffusion (extracellular to periplasm)
   L-Lyxose [extracellular space] <-> L-Lyxose [periplasm]

53. L-lactate transport via diffusion (extracellular to periplasm)
   L-Lactate [extracellular space] <-> L-Lactate [periplasm]

54. D-mannose transport via diffusion (extracellular to periplasm)
   D-Mannose [extracellular space] <-> D-Mannose [periplasm]

55. L-methionine transport via diffusion (extracellular to periplasm)
   L-Methionine [extracellular space] <-> L-Methionine [periplasm]

56. Magnesium (Mg+2) transport via diffusion (extracellular to periplasm)
   Magnesium [extracellular space] <-> Magnesium [periplasm]
   Genes: k141_169_30

57. Ammonia transport via diffusion (extracellular to periplasm)
   Ammonium [extracellular space] <-> Ammonium [periplasm]
   Genes: none (spontaneous)

58. Nitrite transport via diffusion (extracellular to periplasm)
   Nitrite [extracellular space] <-> Nitrite [periplasm]

59. Nitrate transport via diffusion (extracellular to periplasm)
   Nitrate [extracellular space] <-> Nitrate [periplasm]

60. Oxygen transport via diffusion (extracellular to periplasm)
   O2 [extracellular space] <-> O2 [periplasm]
   Genes: none (spontaneous)

61. Octanoate transport via diffusion (extracellular to periplasm)
   Octanoate (n-C8:0) [extracellular space] <-> Octanoate (n-C8:0) [periplasm]

62. Phenethylacetaldehyde transport via diffusion (extracellular to periplasm)
   Phenylacetaldehyde [extracellular space] <-> Phenylacetaldehyde [periplasm]

63. Phenethylamine transport via diffusion (extracellular to periplasm)
   Phenethylamine [extracellular space] <-> Phenethylamine [periplasm]

64. L-Prolinylglycine transport via diffusion (extracellular to periplasm)
   L-Prolinylglycine [extracellular space] <-> L-Prolinylglycine [periplasm]

65. L-proline transport via diffusion (extracellular to periplasm)
   L-Proline [extracellular space] <-> L-Proline [periplasm]

66. Phospho-L-serine transport via diffusion (extracellular to periplasm)
   O-Phospho-L-serine [extracellular space] <-> O-Phospho-L-serine [periplasm]

67. Ribose 5-phosphate transport via diffusion (extracellular to periplasm)
   Alpha-D-Ribose 5-phosphate [extracellular space] <-> Alpha-D-Ribose 5-phosphate [periplasm]

68. L-rhamnose transport via diffusion (extracellular to periplasm)
   L-Rhamnose [extracellular space] <-> L-Rhamnose [periplasm]

69. Selenate transport via diffusion (extracellular to periplasm)
   Selenate [extracellular space] <-> Selenate [periplasm]

70. Selenite transport via diffusion (extracellular to periplasm)
   Selenite [extracellular space] <-> Selenite [periplasm]

71. Sulfite transport via diffusion (extracellular to periplasm)
   Sulfite [extracellular space] <-> Sulfite [periplasm]

72. Sulfate transport via diffusion (extracellular to periplasm)
   Sulfate [extracellular space] <-> Sulfate [periplasm]
   Genes: k141_102_12

73. Sucrose transport transport via diffusion (extracellular to periplasm)
   Sucrose [extracellular space] <-> Sucrose [periplasm]

74. Thiocyanate transport via diffusion (extracellular to periplasm)
   Thiocyanate [extracellular space] <-> Thiocyanate [periplasm]

75. Phospho-L-threonine transport via diffusion (extracellular to periplasm)
   L-Threonine O-3-phosphate [extracellular space] <-> L-Threonine O-3-phosphate [periplasm]

76. Trehalose transport via diffusion (extracellular to periplasm)
   Trehalose [extracellular space] <-> Trehalose [periplasm]

77. Thiosulfate transport via diffusion (extracellular to periplasm)
   Thiosulfate [extracellular space] <-> Thiosulfate [periplasm]

78. Tetracycline transport via diffusion (extracellular to periplasm)
   Tetracycline [extracellular space] <-> Tetracycline [periplasm]

79. UDPglucose transport via diffusion (extracellular to periplasm)
   UDPglucose [extracellular space] <-> UDPglucose [periplasm]

80. Uracil transport via diffusion (extracellular to periplasm)
   Uracil [extracellular space] <-> Uracil [periplasm]

81. L-valine transport via diffusion (extracellular to periplasm)
   L-Valine [extracellular space] <-> L-Valine [periplasm]

82. XMP transport via diffusion (extracellular to periplasm)
   Xanthosine 5'-phosphate [extracellular space] <-> Xanthosine 5'-phosphate [periplasm]

83. D-xylose transport via diffusion (extracellular to periplasm)
   D-Xylose [extracellular space] <-> D-Xylose [periplasm]

Genes: k141_111_226, k141_181_1, k141_181_3, k141_169_30, k141_102_12

Subsystem: Transport, Outer Membrane Porin